A KEGG organism pathway
Organism: Paenibacillus polymyxa SQR-21 (Prokaryotes > Bacteria > Bacilli > Paenibacillus)
Genes are placed on KEGG's reference pathway by orthology. The organism may not use every step.

Genes:
mfd (PPSQR21_000420): transcription-repair coupling factor [K03723; EC 5.6.2.4]
uvrA (PPSQR21_011550): uvrA [K03701]
PPSQR21_046060: excinuclease ATPase [K03701]
uvrB (PPSQR21_046070): excinuclease ABC, b subunit [K03702]
uvrC (PPSQR21_041150): excinuclease ABC, c subunit [K03703]
uvrD (PPSQR21_005960): ATP-dependent DNA helicase, uvrd/rep family protein [K03657; EC 5.6.2.4]
PPSQR21_018650: ATP-dependent DNA helicase replicase [K03657; EC 5.6.2.4]
PPSQR21_036760: hypothetical protein [K03657; EC 5.6.2.4]
PPSQR21_038250: UvrD/REP helicase [K03657; EC 5.6.2.4]
PPSQR21_045750: ATP-dependent DNA helicase pcra [K03657; EC 5.6.2.4]
polA (PPSQR21_016840): DNA polymerase i [K02335; EC 2.7.7.7]
lig (PPSQR21_045740): DNA ligase, nad-dependent [K01972; EC 6.5.1.2]
sSL2 (PPSQR21_030990): DNA or RNA helicase of superfamily ii [K10843; EC 5.6.2.4]
PPSQR21_048620: helicase [K10844; EC 5.6.2.3]

Name of this pathway: Nucleotide excision repair - Paenibacillus polymyxa SQR-21
KEGG pathway ppq03420
Class: Genetic Information Processing > Replication and repair
